Glycine, serine and threonine metabolism in an organism or community that the file does not name
Subsystem of 8209 (SBRG/Pseudomonas_putida_GEMs), a genome-scale metabolic model of an organism or community that the file does not name. It holds 5 reactions and 4 genes.
The model file names no subsystems; reactions are grouped by the subsystem or pathway that their identifiers have in BiGG, VMH, KEGG or MetaCyc, so a group may be only a fragment of its pathway.

- 2-Aminomalonate semialdehyde + H+ -> Aminoacetaldehyde + CO2 in the cytosol. Aminoacetaldehyde CO2 ligase spontaneous reaction, encoded by PP_s0001.
- Betaine aldehyde + H2O + NAD+ -> Glycine betaine + 2 H+ + NADH in the cytosol. betaine aldehyde dehydrogenase (EC 1.2.1.8), encoded by PP_5063.
- 2-Oxobutanoate + CoA + NAD+ -> CO2 + NADH + Propanoyl-CoA in the cytosol. 2 Oxobutanoate dehydrogenase cytosolic (EC 1.2.7.2), no gene assigned.
- H2O + O-Phospho-L-serine -> Phosphate + L-Serine in the chloroplast. Phosphoserine phosphatase (EC 3.1.3.3), encoded by 31800_03506.
- Glycine + Lipoylprotein S2X -> S Aminomethyldihydrolipoylprotein + CO2 in the mitochondrion. Glycine dehydrogenase (decarboxylating) (EC 1.4.4.2), encoded by 12633_05317.

Genes: PP_s0001, PP_5063, 31800_03506, 12633_05317